Lysine biosynthesis - Neorhizobium galegae bv. orientalis HAMBI 540
KEGG pathway ngg00300
Organism: Neorhizobium galegae bv. orientalis HAMBI 540 (Prokaryotes > Bacteria > Alphaproteobacteria > Neorhizobium)
The steps and any description are KEGG's general ones. This genome's genes are matched to them by orthology.
Class: Metabolism > Amino acid metabolism

[Lysine biosynthesis, succinyl-DAP pathway, aspartate => lysine (module M00016, complete in this genome)]
1) L-Aspartate => 4-Phospho-L-aspartate. ATP + L-Aspartate <=> ADP + 4-Phospho-L-aspartate (R00480, EC 2.7.2.4). Catalysed by aspartate kinase: RG540_CH04170.
2) 4-Phospho-L-aspartate => L-Aspartate 4-semialdehyde. L-Aspartate 4-semialdehyde + Orthophosphate + NADP+ <=> 4-Phospho-L-aspartate + NADPH + H+ (R02291, EC 1.2.1.11). Catalysed by aspartate-semialdehyde dehydrogenase: RG540_CH40140.
3) L-Aspartate 4-semialdehyde => (2S,4S)-4-Hydroxy-2,3,4,5-tetrahydrodipicolinate. L-Aspartate 4-semialdehyde + Pyruvate <=> (2S,4S)-4-Hydroxy-2,3,4,5-tetrahydrodipicolinate + H2O (R10147, EC 4.3.3.7). Catalysed by 4-hydroxy-tetrahydrodipicolinate synthase: RG540_PA08960, RG540_CH35450, RG540_CH35470, RG540_CH23490, RG540_CH23790, RG540_CH41090, RG540_PA11330, RG540_PA04130, RG540_CH00950, RG540_CH09540, RG540_PA11910, RG540_PA12480, RG540_PA16800, RG540_PA13850, RG540_PA14660.
4) (2S,4S)-4-Hydroxy-2,3,4,5-tetrahydrodipicolinate => 2,3,4,5-Tetrahydrodipicolinate. 2,3,4,5-Tetrahydrodipicolinate + NAD+ + H2O <=> (2S,4S)-4-Hydroxy-2,3,4,5-tetrahydrodipicolinate + NADH + H+ (R04198, EC 1.17.1.8). Catalysed by 4-hydroxy-tetrahydrodipicolinate reductase: RG540_CH43400. Alternatively: 2,3,4,5-Tetrahydrodipicolinate + NADP+ + H2O <=> (2S,4S)-4-Hydroxy-2,3,4,5-tetrahydrodipicolinate + NADPH + H+ (R04199, EC 1.17.1.8). Catalysed by 4-hydroxy-tetrahydrodipicolinate reductase: RG540_CH43400.
5) 2,3,4,5-Tetrahydrodipicolinate => N-Succinyl-2-L-amino-6-oxoheptanedioate. Succinyl-CoA + 2,3,4,5-Tetrahydrodipicolinate + H2O <=> CoA + N-Succinyl-2-L-amino-6-oxoheptanedioate (R04365, EC 2.3.1.117). Catalysed by 2,3,4,5-tetrahydropyridine-2,6-dicarboxylate N-succinyltransferase: RG540_CH00590.
6) N-Succinyl-2-L-amino-6-oxoheptanedioate <=> N-Succinyl-LL-2,6-diaminoheptanedioate. N-Succinyl-LL-2,6-diaminoheptanedioate + 2-Oxoglutarate <=> N-Succinyl-2-L-amino-6-oxoheptanedioate + L-Glutamate (R04475, EC 2.6.1.17). Catalysed by acetylornithine/N-succinyldiaminopimelate aminotransferase: RG540_CH01170.
7) N-Succinyl-LL-2,6-diaminoheptanedioate => LL-2,6-Diaminoheptanedioate. N-Succinyl-LL-2,6-diaminoheptanedioate + H2O <=> Succinate + LL-2,6-Diaminoheptanedioate (R02734, EC 3.5.1.18). Catalysed by succinyl-diaminopimelate desuccinylase: RG540_PA04250, RG540_CH00580.
8) LL-2,6-Diaminoheptanedioate <=> meso-2,6-Diaminoheptanedioate (R02735, EC 5.1.1.7). Catalysed by diaminopimelate epimerase: RG540_CH37340.
9) meso-2,6-Diaminoheptanedioate => L-Lysine. meso-2,6-Diaminoheptanedioate <=> L-Lysine + CO2 (R00451, EC 4.1.1.20). Catalysed by diaminopimelate decarboxylase: RG540_CH35920, RG540_CH34630.

[Further reactions]
* meso-2,6-Diaminoheptanedioate => UDP-N-acetylmuramoyl-L-alanyl-gamma-D-glutamyl-meso-2,6-diaminopimelate. ATP + UDP-N-acetylmuramoyl-L-alanyl-D-glutamate + meso-2,6-Diaminoheptanedioate <=> ADP + Orthophosphate + UDP-N-acetylmuramoyl-L-alanyl-gamma-D-glutamyl-meso-2,6-diaminopimelate (R02788, EC 6.3.2.13). Catalysed by UDP-N-acetylmuramoyl-L-alanyl-D-glutamate--2,6-diaminopimelate ligase: RG540_CH21890.
* UDP-N-acetylmuramoyl-L-alanyl-gamma-D-glutamyl-meso-2,6-diaminopimelate => UDP-N-acetylmuramoyl-L-alanyl-D-glutamyl-6-carboxy-L-lysyl-D-alanyl-D-alanine. ATP + UDP-N-acetylmuramoyl-L-alanyl-gamma-D-glutamyl-meso-2,6-diaminopimelate + D-Alanyl-D-alanine <=> ADP + Orthophosphate + UDP-N-acetylmuramoyl-L-alanyl-D-glutamyl-6-carboxy-L-lysyl-D-alanyl-D-alanine (R04617, EC 6.3.2.10). Catalysed by UDP-N-acetylmuramoyl-tripeptide--D-alanyl-D-alanine ligase: RG540_CH21880.
* L-Homoserine <=> L-Aspartate 4-semialdehyde. L-Homoserine + NAD+ <=> L-Aspartate 4-semialdehyde + NADH + H+ (R01773, EC 1.1.1.3). Catalysed by homoserine dehydrogenase: RG540_CH15430.
* L-Homoserine <=> L-Aspartate 4-semialdehyde. L-Homoserine + NADP+ <=> L-Aspartate 4-semialdehyde + NADPH + H+ (R01775, EC 1.1.1.3). Catalysed by homoserine dehydrogenase: RG540_CH15430.

[Modules complete in this genome]
* Lysine biosynthesis, succinyl-DAP pathway, aspartate => lysine (M00016)
